Arginine and proline metabolism in Pseudomonas aeruginosa 18A
Subsystem of AGORA2 Pseudomonas aeruginosa 18A, a genome-scale metabolic model of Pseudomonas aeruginosa 18A, version 2.01. It holds 47 reactions and 91 genes.
Reactions are grouped by the subsystem they have in other AGORA2 strains.

reaction | equation | compartment | EC | gene rule | PMID
1P4H2CBXLAH: 1-Pyrroline-4-hydroxy-2-carboxylate aminohydrolase (decyclizing) | 1-Pyrroline-4-hydroxy-2-carboxylate + Water + proton <=> 2,5-Dioxopentanoate + Ammonium | cytoplasm | 3.5.4.22 | PA18A_RS17625 or PA18A_RS09740 | -
4HPROI: trans-4-Hydroxy-L-proline 2-epimerase | trans-4-hydroxy-L-proline <=> cis-4-Hydroxy-D-proline | cytoplasm | 5.1.1.8 | WP_003161795.1 or PA18A_RS10715 | -
5DOAN: 5-deoxyadenosine nuclosidase | 5-Deoxyadenosine + Water => 5-deoxyribose + Adenine | cytoplasm | - | - | -
ACOTA: acetylornithine transaminase | N(2)-acetyl-L-ornithine + 2-Oxoglutarate <=> 2-acetamido-5-oxopentanoate + L-glutamate | cytoplasm | 2.6.1.11 | 1286151.3.852_7.peg | -
GLU5K: glutamate 5-kinase | ATP + L-glutamate => ADP + L-Glutamate 5-phosphate | cytoplasm | 2.7.2.11 | 1286151.3.499.peg | -
G5SDr: Glutamate-5-semialdehyde dehydrogenase, reversible | L-Glutamate 5-phosphate + proton + Nicotinamide adenine dinucleotide phosphate - reduced <=> L-Glutamate 5-semialdehyde + Nicotinamide adenine dinucleotide phosphate + hydrogenphosphate | cytoplasm | 1.2.1.41 | 1286151.3.726.peg | -
ORNOAAT: L-Ornithine:2-oxo-acid aminotransferase | 2-Oxocarboxylate + Ornithine <=> L-Glutamate 5-semialdehyde + proton + L-2-Amino acid | cytoplasm | - | WP_003092403.1 | -
ORNAT: L-ornithine:2-oxoglutarate aminotransferase | 2-Oxoglutarate + Ornithine <=> 3,4-Dihydro-2H-Pyrrole-2-carboxylate + L-glutamate + Water + proton | cytoplasm | - | WP_003092403.1 | -
ORNTAC: ornithine transacetylase | N(2)-acetyl-L-ornithine + L-glutamate <=> N-acetyl-L-glutamate(2-) + Ornithine | cytoplasm | 2.3.1.35 | 1286151.3.4222_17.peg or 1286151.3.5388_17.peg | -
ARGAMDTR: L-Arginine:glycine amidinotransferase | 4-Aminobutanoate + L-arginine <=> 4-Guanidinobutanoate + Ornithine | cytoplasm | - | WP_003162382.1 or PA18A_RS18910 | -
4GBTAH: 4-Guanidinobutanoate amidinohydrolase | 4-Guanidinobutanoate + Water <=> 4-Aminobutanoate + Urea | cytoplasm | - | WP_003163399.1 or PA18A_RS33580 | -
UREA: urease | Water + 2 proton + Urea => Carbon dioxide + 2 Ammonium | cytoplasm | 3.5.1.5 | (PA18A_RS23185 and PA18A_RS23190 and PA18A_RS23175) or ((WP_003095526.1 or PA18A_RS11790) and (PA18A_RS11780 or WP_003095530.1) and (PA18A_RS11785 or WP_003095528.1) and PA18A_RS23170) or PA18A_RS14725 | -
ORNCD: ornithine cyclodeaminase | Ornithine => Ammonium + L-proline | cytoplasm | 4.3.1.12 | 1286151.3.2923.peg or 1286151.3.3330.peg | -
P5CRyr: L-ProlineNADP+ 5-oxidoreductase | Nicotinamide adenine dinucleotide phosphate + L-proline <=> 1-Pyrroline-5-carboxylate + 2 proton + Nicotinamide adenine dinucleotide phosphate - reduced | cytoplasm | 1.5.1.2 | WP_003084546.1 or PA18A_RS13685 | -
PRO1x: L-ProlineNAD+ 5-Oxidoreductase | Nicotinamide adenine dinucleotide + L-proline => 1-Pyrroline-5-carboxylate + 2 proton + Nicotinamide adenine dinucleotide - reduced | cytoplasm | 1.5.1.2, 1.5.99.8 | WP_003084546.1 or PA18A_RS13685 | -
PROD2: Proline Dehydrogenase | Flavin adenine dinucleotide oxidized + L-proline => 1-Pyrroline-5-carboxylate + Flavin adenine dinucleotide reduced + proton | cytoplasm | 1.5.-.-, 1.5.99.8 | PA18A_RS31270 | -
PROLR: proline racemase | L-proline <=> D-proline | cytoplasm | 5.1.1.4 | WP_003161795.1 or PA18A_RS10715 | -
ORNTA: ornithine transaminase | 2-Oxoglutarate + Ornithine => L-Glutamate 5-semialdehyde + L-glutamate | cytoplasm | 2.6.1.13 | WP_003092403.1 | -
ADMDC: Adenosylmethionine Decarboxylase | S-Adenosyl-L-methionine + proton => S-Adenosylmethioninamine + Carbon dioxide | cytoplasm | 4.1.1.50 | PA18A_RS12115 or PA18A_RS27730 | -
ALPHNH: allophanate hydrolase | Allophanate + Water + 3 proton => 2 Carbon dioxide + 2 Ammonium | cytoplasm | 3.5.1.54 | WP_003163217.1 or WP_003161747.1 or WP_003103323.1 or WP_017148534.1 or ((PA18A_RS10135 or PA18A_RS30975) and (PA18A_RS10140 or PA18A_RS30970 or PA18A_RS11420)) | -
AMID: amidase | 4-Guanidinobutanamide + Water => 4-Guanidinobutanoate + Ammonium | cytoplasm | 3.5.1.4 | PA18A_RS22185 or WP_003163280.1 or PA18A_RS33230 or PA18A_RS31955 | -
AMID2: amidase | Water + 2-Phenylacetamide => Ammonium + phenylacetate | cytoplasm | 3.5.1.4 | PA18A_RS22185 or WP_003163280.1 or PA18A_RS33230 or PA18A_RS31955 | -
AMID4: amidase | Acetamide + Water => Acetate + Ammonium | cytoplasm | 3.5.1.4 | PA18A_RS22185 or WP_003163280.1 or PA18A_RS33230 or PA18A_RS31955 | -
AMID5: amidase | Acrylamide + Water => acrylate + Ammonium | cytoplasm | 3.5.1.4 | WP_003163280.1 or PA18A_RS22185 or PA18A_RS31955 or PA18A_RS33230 | -
ARGDA: Arginine deiminase | L-arginine + Water => L-citrulline + Ammonium | cytoplasm | 3.5.3.6 | WP_003100029.1 or PA18A_RS18790 or PA18A_RS18790 or WP_003100029.1 | -
ARGDC: arginine decarboxylase | L-arginine + proton => agmatinium(2+) + Carbon dioxide | cytoplasm | 4.1.1.19 | PA18A_RS23045 or WP_003095365.1 | -
AGMD: Agmantine deiminase | agmatinium(2+) + Water => N-Carbamoylputrescine + Ammonium | cytoplasm | 3.5.3.12 | PA18A_RS14730 or WP_003144947.1 | -
AGMT: agmatinase | agmatinium(2+) + Water => Putrescine + Urea | cytoplasm | 3.5.3.11 | WP_003082966.1 or WP_003104498.1 | -
PSCNABT: Spermidine:putrescine 4-aminobutyltransferase | Putrescine + Spermidine <=> trimethylenediaminium + Homospermidine | cytoplasm | - | WP_003125609.1 | -
ARGR: Arginine racemase | L-arginine <=> D-arginine | cytoplasm | - | PA18A_RS09115 or PA18A_RS20575 or PA18A_RS27830 | -
AST: Arginine succinyltransferase | L-arginine + Succinyl-CoA => Coenzyme A + proton + N2-Succinyl-L-arginine | cytoplasm | 2.3.1.109 | PA18A_RS30240 or WP_003110258.1 | -
SADH: Succinylarginine dihydrolase | 2 Water + 2 proton + N2-Succinyl-L-arginine => Carbon dioxide + 2 Ammonium + N2-Succinyl-L-ornithine | cytoplasm | 2.6.1.69 | WP_003085956.1 or PA18A_RS30230 or WP_003100029.1 or PA18A_RS18790 | -
SOTA: Succinylornithine transaminase | 2-Oxoglutarate + N2-Succinyl-L-ornithine => L-glutamate + N2-Succinyl-L-glutamate 5-semialdehyde | cytoplasm | 2.6.1.81 | PA18A_RS30250 | -
SGSAD: Succinylglutamic semialdehyde dehydrogenase | Water + Nicotinamide adenine dinucleotide + N2-Succinyl-L-glutamate 5-semialdehyde => 2 proton + Nicotinamide adenine dinucleotide - reduced + N2-Succinyl-L-glutamate | cytoplasm | 1.2.1.71 | PA18A_RS30235 | -
SGDS: Succinylglutamate desuccinylase | Water + N2-Succinyl-L-glutamate => L-glutamate + Succinate | cytoplasm | 3.5.1.96 | PA18A_RS30220 or WP_003112605.1 or PA18A_RS30220 or WP_003112605.1 | -
CBMKr: Carbamate kinase | ATP + Carbon dioxide + Ammonium <=> ADP + Carbamoyl phosphate + 2 proton | cytoplasm | 2.7.2.2 | PA18A_RS18800 or WP_003100033.1 | -
ACOCT: N-acetylornithine carbamoyltransferase | N(2)-acetyl-L-ornithine + Carbamoyl phosphate => N-Acetyl-L-citrulline + hydrogenphosphate | cytoplasm | 2.1.3.9 | PA18A_RS12595 or WP_003101598.1 | -
CRTNIH: Creatinine iminohydrolase | creatinine + Water + proton <=> N-Methylhydantoin + Ammonium | cytoplasm | - | PA18A_RS08365 or WP_003110510.1 or PA18A_RS09730 | -
EHGLAT: L-Erythro-4-Hydroxyglutamate:2-Oxoglutarate Aminotransferase | 2-Oxoglutarate + erythro-4-hydroxy-L-glutamate(1-) => 4-hydroxy-2-oxoglutarate(2-) + L-glutamate | cytoplasm | 2.6.1.1 | PA18A_RS26380 or PA18A_RS14330 or WP_003104588.1 or PA18A_RS34065 or PA18A_RS28310 or PA18A_RS30375 or WP_031638882.1 | -
DDPGA: 2-dehydro-3-deoxy-phosphogluconate aldolase | 4-hydroxy-2-oxoglutarate(2-) <=> glyoxylate + Pyruvate | cytoplasm | 4.1.2.14 | ((PA18A_RS17165 or PA18A_RS32240) and (PA18A_RS32240 or PA18A_RS17165)) or PA18A_RS17165 or PA18A_RS32240 | -
GGGABADr: gamma-glutamyl-gamma aminobutyric acid dehydrogenase | gamma-glutamyl-gamma-butyraldehyde + Water + Nicotinamide adenine dinucleotide phosphate <=> gamma-glutamyl-gamma aminobutyric acid + 2 proton + Nicotinamide adenine dinucleotide phosphate - reduced | cytoplasm | 1.2.1.- | PA18A_RS32170 or PA18A_RS16525 or WP_003111187.1 or WP_003163305.1 | -
GGGABARr: Gamma-glutamyl-gamma aminobutyric acid dehydrogenase, NAD | gamma-glutamyl-gamma-butyraldehyde + Water + Nicotinamide adenine dinucleotide <=> gamma-glutamyl-gamma aminobutyric acid + 2 proton + Nicotinamide adenine dinucleotide - reduced | cytoplasm | 1.2.1.- | WP_003163305.1 or WP_003111187.1 or PA18A_RS16525 or PA18A_RS32170 | -
MBPAOMT: S-Adenosyl-L-methionine:[myelin-basic-protein]-arginine N-omega methyltransferase | S-Adenosyl-L-methionine + [Myeline basic protein] L-arginine <=> S-Adenosyl-L-homocysteine + proton + [Myeline basic protein] N(omega)-methyl-L-arginine | cytoplasm | - | WP_003088025.1 | -
MTAP: 5-Methylthioadenosine Phosphorylase | 5-Methylthioadenosine + hydrogenphosphate => 5-Methylthio-5-deoxy-D-ribose 1-phosphate + Adenine | cytoplasm | 2.4.2.28 | WP_003162486.1 | -
MTRI: 5-Methylthioribose-1-Phosphate Isomerase | 5-Methylthio-5-deoxy-D-ribose 1-phosphate <=> 5-Methylthio-5-deoxy-D-ribulose 1-phosphate | cytoplasm | 5.3.1.23 | PA18A_RS32380 or WP_003091449.1 | -
MDRPD: 5-Methylthio-5-Deoxy-D-Ribulose 1-Phosphate Dehydratase | 5-Methylthio-5-deoxy-D-ribulose 1-phosphate => 2,3-diketo-5-methylthio-1-phosphopentane + Water | cytoplasm | 4.2.1.109 | WP_003087655.1 or PA18A_RS33920 | -
PROD3: Proline dehydrogenase (trans-4-Hydroxy-L-proline) | trans-4-hydroxy-L-proline + Flavin adenine dinucleotide oxidized <=> L-1-Pyrroline-3-hydroxy-5-carboxylate + Flavin adenine dinucleotide reduced + proton | cytoplasm | 1.5.99.8 | PA18A_RS31270 | -